L-tyrosine degradation I in Acinetobacter baylyi ADP1
Subsystem of Published model iAbaylyiV4, a genome-scale metabolic model of Acinetobacter baylyi ADP1. It holds 1 reaction and 1 gene.
The model file names no subsystems; reactions are grouped by the subsystem or pathway that their identifiers have in BiGG, VMH, KEGG or MetaCyc, so a group may be only a fragment of its pathway.

- 4-fumaryl-acetoacetate + h2o <=> acetoacetate + fumarate in the cytosol. fumarylacetoacetase, encoded by ACIAD_RS08345 [ACIAD1809].